Pathway: Degradation of aromatic compounds - Rugamonas sp. DEMB1
KEGG pathway rug01220
Organism: Rugamonas sp. DEMB1 (Prokaryotes > Bacteria > Betaproteobacteria > Rugamonas)
Projected from a reference pathway through KEGG orthologs, so not all of it need apply to this organism.
Class: Pathway map

Microorganisms are known to be capable of degrading diverse chemical substances including man-made chemicals in the environment that are mostly aromatic compounds. This diagram illustrates combination patterns of reaction modules for biodegradation of aromatic compounds, consisting of three main types of ring dihydroxylation modules, followed by meta- or ortho-cleavage modules, together with an optional preprocessing module for converting methyl group to carboxyl group on the aromatic ring.

Reactions:
  2-Hydroxymuconate <=> gamma-Oxalocrotonate (R03966, EC 5.3.2.6). Catalysed by 4-oxalocrotonate tautomerase: QC826_24950.
  2-Hydroxy-5-methyl-cis,cis-muconate <=> 2-Oxo-5-methyl-cis-muconate (R05389, EC 5.3.2.6). Catalysed by 4-oxalocrotonate tautomerase: QC826_24950.
  2-Carboxy-2,5-dihydro-5-oxofuran-2-acetate => 2-Oxo-2,3-dihydrofuran-5-acetate. 2-Carboxy-2,5-dihydro-5-oxofuran-2-acetate <=> 2-Oxo-2,3-dihydrofuran-5-acetate + CO2 (R03470, EC 4.1.1.44). Catalysed by 4-carboxymuconolactone decarboxylase: QC826_02085.
  Phenol => 4-Hydroxybenzoate. 4-Hydroxybenzoate <=> Phenol + CO2 (R01238, EC 4.1.1.61). Catalysed by flavin prenyltransferase: QC826_30045.
  1-Hydroxymethylnaphthalene => 1-Naphthaldehyde. 1-Hydroxymethylnaphthalene + NAD+ <=> 1-Naphthaldehyde + NADH + H+ (R06917, EC 1.1.1.1). Catalysed by S-(hydroxymethyl)glutathione dehydrogenase / alcohol dehydrogenase: QC826_24670; alcohol dehydrogenase, propanol-preferring: QC826_09550, QC826_11885.
  (2-Naphthyl)methanol => 2-Naphthaldehyde. (2-Naphthyl)methanol + NAD+ <=> 2-Naphthaldehyde + NADH + H+ (R06927, EC 1.1.1.1). Catalysed by S-(hydroxymethyl)glutathione dehydrogenase / alcohol dehydrogenase: QC826_24670; alcohol dehydrogenase, propanol-preferring: QC826_09550, QC826_11885.
